One subsystem of HepG2 (SysBioChalmers/EnzymeConstrained_humanModels), a genome-scale metabolic model of an organism or community that the file does not name: 32 reactions and 15 genes.

- malonyl-CoA + oleoyl-CoA => 3-oxo-11-cis-eicosenoyl-CoA + CO2 + CoA in the cytosol. HMR_2305 (EC 2.3.1.199), encoded by ELOVL5 or ELOVL1 or ELOVL4 or ELOVL3 or ELOVL7 or ELOVL6 or ELOVL2.
- 3-oxo-11-cis-eicosenoyl-CoA + H+ + NADPH => 3(S)-hydroxy-11-cis-eicosenoyl-CoA + NADP+ in the cytosol. HMR_2307 (EC 1.1.1.330), encoded by HSD17B12.
- 3(S)-hydroxy-11-cis-eicosenoyl-CoA => H2O + trans,cis-2,11-eicosadienoyl-CoA in the cytosol. HMR_2309 (EC 4.2.1.134), encoded by HACD3 or HIGD2A or HACD1 or HACD4 or HACD2.
- H+ + NADPH + trans,cis-2,11-eicosadienoyl-CoA => (11Z)-eicosenoyl-CoA + NADP+ in the cytosol. HMR_2311 (EC 1.3.1.93), encoded by TECR or TECRL.
- (11Z)-eicosenoyl-CoA + malonyl-CoA => 3-oxo-13cis-docosenoyl-CoA + CO2 + CoA in the cytosol. HMR_2315 (EC 2.3.1.199), encoded by ELOVL5 or ELOVL1 or ELOVL4 or ELOVL3 or ELOVL7 or ELOVL6 or ELOVL2.
- 3-oxo-13cis-docosenoyl-CoA + H+ + NADPH => 3(S)-hydroxy-13-cis-docosenoyl-CoA + NADP+ in the cytosol. HMR_2317 (EC 1.1.1.330), encoded by HSD17B12.
- 3(S)-hydroxy-13-cis-docosenoyl-CoA => H2O + trans,cis-2,13-docosadienoyl-CoA in the cytosol. HMR_2319 (EC 4.2.1.134), encoded by HACD3 or HIGD2A or HACD1 or HACD4 or HACD2.
- H+ + NADPH + trans,cis-2,13-docosadienoyl-CoA => (13Z)-docosenoyl-CoA + NADP+ in the cytosol. HMR_2321 (EC 1.3.1.93), encoded by TECR or TECRL.
- (13Z)-docosenoyl-CoA + malonyl-CoA => 3-oxo-cis-15-tetracosaenoyl-CoA + CO2 + CoA in the cytosol. HMR_2324 (EC 2.3.1.199), encoded by ELOVL5 or ELOVL1 or ELOVL4 or ELOVL3 or ELOVL7 or ELOVL6 or ELOVL2.
- 3-oxo-cis-15-tetracosaenoyl-CoA + H+ + NADPH => 3(S)-hydroxy-cis-15-tetracosaenoyl-CoA + NADP+ in the cytosol. HMR_2326 (EC 1.1.1.330), encoded by HSD17B12.
- 3(S)-hydroxy-cis-15-tetracosaenoyl-CoA => H2O + trans,cis-2,15-tetracosadienoyl-CoA in the cytosol. HMR_2328 (EC 4.2.1.134), encoded by HACD3 or HIGD2A or HACD1 or HACD4 or HACD2.
- H+ + NADPH + trans,cis-2,15-tetracosadienoyl-CoA => (15Z)-tetracosenoyl-CoA + NADP+ in the cytosol. HMR_2330 (EC 1.3.1.93), encoded by TECR or TECRL.
- (15Z)-tetracosenoyl-CoA + malonyl-CoA => 3-oxo-hexacosenoyl-CoA + CO2 + CoA in the cytosol. Very-Long-Chain 3-Oxoacyl Coenzyme A Synthase (EC 2.3.1.199), encoded by ELOVL5 or ELOVL1 or ELOVL4 or ELOVL3 or ELOVL7 or ELOVL6 or ELOVL2.
- 3-oxo-hexacosenoyl-CoA + H+ + NADPH => 3(S)-hydroxy-hexacosenoyl-CoA + NADP+ in the cytosol. Very-Long-Chain 3-Oxoacyl Coenzyme A Reductase (EC 1.1.1.330), encoded by HSD17B12.
- 3(S)-hydroxy-hexacosenoyl-CoA => H2O + trans,cis-2,17-hexacosadienoyl-CoA in the cytosol. Very-Long-Chain (3R)-3-Hydroxyacyl Coenzyme A Dehydratase (EC 4.2.1.134), encoded by HACD3 or HIGD2A or HACD1 or HACD4 or HACD2.
- H+ + NADPH + trans,cis-2,17-hexacosadienoyl-CoA => hexacosenoyl-CoA + NADP+ in the cytosol. Very-Long-Chain Enoyl Coenzyme A Reductase (EC 1.3.1.93), encoded by TECR or TECRL.
- cis-vaccenoyl-CoA + malonyl-CoA => 3-oxo-13-cis-eicosenoyl-CoA + CO2 + CoA in the cytosol. Very-Long-Chain 3-Oxoacyl Coenzyme A Synthase (EC 2.3.1.199), encoded by ELOVL5 or ELOVL1 or ELOVL4 or ELOVL3 or ELOVL7 or ELOVL6 or ELOVL2.
- 3-oxo-13-cis-eicosenoyl-CoA + H+ + NADPH => 3(S)-hydroxy-13-cis-eicosenoyl-CoA + NADP+ in the cytosol. Very-Long-Chain 3-Oxoacyl Coenzyme A Reductase (EC 1.1.1.330), encoded by HSD17B12.
- 3(S)-hydroxy-13-cis-eicosenoyl-CoA => H2O + trans,cis-2,13-eicosadienoyl-CoA in the cytosol. Very-Long-Chain (3R)-3-Hydroxyacyl Coenzyme A Dehydratase (EC 4.2.1.134), encoded by HACD3 or HIGD2A or HACD1 or HACD4 or HACD2.
- H+ + NADPH + trans,cis-2,13-eicosadienoyl-CoA => (13Z)-eicosenoyl-CoA + NADP+ in the cytosol. Very-Long-Chain Enoyl Coenzyme A Reductase (EC 1.3.1.93), encoded by TECR or TECRL.
- (7Z)-octadecenoyl-CoA + malonyl-CoA => 3-oxo-9-cis-eicosenoyl-CoA + CO2 + CoA in the cytosol. Very-Long-Chain 3-Oxoacyl Coenzyme A Synthase (EC 2.3.1.199), encoded by ELOVL5 or ELOVL1 or ELOVL4 or ELOVL3 or ELOVL7 or ELOVL6 or ELOVL2.
- 3-oxo-9-cis-eicosenoyl-CoA + H+ + NADPH => 3(S)-hydroxy-9-cis-eicosenoyl-CoA + NADP+ in the cytosol. Very-Long-Chain 3-Oxoacyl Coenzyme A Reductase (EC 1.1.1.330), encoded by HSD17B12.
- 3(S)-hydroxy-9-cis-eicosenoyl-CoA => H2O + trans,cis-2,9-eicosadienoyl-CoA in the cytosol. Very-Long-Chain (3R)-3-Hydroxyacyl Coenzyme A Dehydratase (EC 4.2.1.134), encoded by HACD3 or HIGD2A or HACD1 or HACD4 or HACD2.
- H+ + NADPH + trans,cis-2,9-eicosadienoyl-CoA => 9-eicosenoyl-CoA + NADP+ in the cytosol. Very-Long-Chain Enoyl Coenzyme A Reductase (EC 1.3.1.93), encoded by TECR or TECRL.
- 9-eicosenoyl-CoA + malonyl-CoA => 3-oxo-11cis-docosenoyl-CoA + CO2 + CoA in the cytosol. Very-Long-Chain 3-Oxoacyl Coenzyme A Synthase (EC 2.3.1.199), encoded by ELOVL5 or ELOVL1 or ELOVL4 or ELOVL3 or ELOVL7 or ELOVL6 or ELOVL2.
- 3-oxo-11cis-docosenoyl-CoA + H+ + NADPH => 3(S)-hydroxy-11-cis-docosenoyl-CoA + NADP+ in the cytosol. Very-Long-Chain 3-Oxoacyl Coenzyme A Reductase (EC 1.1.1.330), encoded by HSD17B12.
- 3(S)-hydroxy-11-cis-docosenoyl-CoA => H2O + trans,cis-2,11-docosadienoyl-CoA in the cytosol. Very-Long-Chain (3R)-3-Hydroxyacyl Coenzyme A Dehydratase (EC 4.2.1.134), encoded by HACD3 or HIGD2A or HACD1 or HACD4 or HACD2.
- H+ + NADPH + trans,cis-2,11-docosadienoyl-CoA => (11Z)-docosenoyl-CoA + NADP+ in the cytosol. Very-Long-Chain Enoyl Coenzyme A Reductase (EC 1.3.1.93), encoded by TECR or TECRL.
- (6Z,9Z)-octadecadienoyl-CoA + malonyl-CoA => 3-oxo-eicosadienoyl-CoA + CO2 + CoA in the cytosol. Very-Long-Chain 3-Oxoacyl Coenzyme A Synthase (EC 2.3.1.199), encoded by ELOVL5 or ELOVL1 or ELOVL4 or ELOVL3 or ELOVL7 or ELOVL6 or ELOVL2.
- 3-oxo-eicosadienoyl-CoA + H+ + NADPH => 3(S)-hydroxy-3-oxo-eicosadienoyl-CoA + NADP+ in the cytosol. Very-Long-Chain 3-Oxoacyl Coenzyme A Reductase (EC 1.1.1.330), encoded by HSD17B12.
- 3(S)-hydroxy-3-oxo-eicosadienoyl-CoA => H2O + trans,cis-2,8,11-eicosatrienoyl-CoA in the cytosol. Very-Long-Chain (3R)-3-Hydroxyacyl Coenzyme A Dehydratase (EC 4.2.1.134), encoded by HACD3 or HIGD2A or HACD1 or HACD4 or HACD2.
- H+ + NADPH + trans,cis-2,8,11-eicosatrienoyl-CoA => (8Z,11Z)-eicosadienoyl-CoA + NADP+ in the cytosol. Very-Long-Chain Enoyl Coenzyme A Reductase (EC 1.3.1.93), encoded by TECR or TECRL.

Subsystem: Fatty acid biosynthesis (unsaturated)